Biosynthesis of unsaturated fatty acids in Pseudomonas aeruginosa
Subsystem of Pseudomonas_aeruginosa_RSW8_SEED_model (liaochen1988/Source_code_for_Pseudomonas_Metabolomics_Paper), a genome-scale metabolic model of Pseudomonas aeruginosa. It holds 10 reactions and 1 gene.
The model file names no subsystems; reactions are grouped by the subsystem or pathway that their identifiers have in BiGG, VMH, KEGG or MetaCyc, so a group may be only a fragment of its pathway.

1. rxn11726, EC 3.1.2.-
   H2O + (7Z,10Z,13Z,16Z)-Docosatetraenoyl-CoA ⇌ CoA + 2 H+ + Adrenic acid  (cytosol_0)
   Genes: fig|287.6647.peg.1455

2. rxn11723, EC 3.1.2.-
   H2O + Nervonoyl-CoA ⇌ CoA + 2 H+ + Nervonic acid  (cytosol_0)
   Genes: fig|287.6647.peg.1455

3. rxn11724, EC 3.1.2.-
   H2O + (7Z,10Z,13Z,16Z,19Z)-Docosapentaenoyl-CoA ⇌ CoA + 2 H+ + Docosapentaenoic acid  (cytosol_0)
   Genes: fig|287.6647.peg.1455

4. rxn11721, EC 3.1.2.-
   H2O + Icosenoyl-CoA ⇌ CoA + 2 H+ + Icosenoic acid  (cytosol_0)
   Genes: fig|287.6647.peg.1455

5. rxn11719, EC 3.1.2.-
   H2O + Behenoyl-CoA ⇌ CoA + H+ + Docosanoate  (cytosol_0)
   Genes: fig|287.6647.peg.1455

6. rxn11722, EC 3.1.2.-
   H2O + Docosenoyl-CoA ⇌ CoA + 2 H+ + Erucic acid  (cytosol_0)
   Genes: fig|287.6647.peg.1455

7. rxn11801, EC 3.1.2.-
   H2O + (13Z,16Z)-Docosadi-13,16-enoyl-CoA ⇌ CoA + 2 H+ + 13,16-Docosadienoic acid  (cytosol_0)
   Genes: fig|287.6647.peg.1455

8. rxn11727, EC 3.1.2.-
   H2O + (11Z,14Z,17Z)-Icosatrienoyl-CoA ⇌ CoA + 2 H+ + ETA  (cytosol_0)
   Genes: fig|287.6647.peg.1455

9. rxn11720, EC 3.1.2.-
   H2O + Lignoceroyl-CoA ⇌ CoA + 2 H+ + tetracosanoate  (cytosol_0)
   Genes: fig|287.6647.peg.1455

10. rxn11725, EC 3.1.2.-
   H2O + (11Z,14Z)-Icosadienoyl-CoA ⇌ CoA + 2 H+ + Icosadienoic acid  (cytosol_0)
   Genes: fig|287.6647.peg.1455